Pathway: Oxidative phosphorylation - Enterococcus faecalis DENG1
KEGG pathway efn00190
Organism: Enterococcus faecalis DENG1 (Prokaryotes > Bacteria > Bacilli > Enterococcus)
Derived from the reference map by orthology, which does not show that the pathway is active here.
Class: Metabolism > Energy metabolism

[Reactions]
  Ubiquinone + NADH + H+ => Ubiquinol + NAD+. Ubiquinone + NADH + H+ + 4 H+ <=> Ubiquinol + NAD+ + 4 H+ (R11945, EC 7.1.1.2). Catalysed by NADH-quinone oxidoreductase subunit E: nuoE (DENG_01550); NADH-quinone oxidoreductase subunit F: nuoF (DENG_01551).

[Other genes on the map]
  ndh (DENG_02156): Oxidoreductase, pyridine nucleotide-disulfide family [K03885; EC 1.6.5.9]
  ndh (DENG_03147): Oxidoreductase, pyridine nucleotide-disulfide family [K03885; EC 1.6.5.9]
  cydA (DENG_02162): Cytochrome d ubiquinol oxidase, subunit I [K00425; EC 7.1.1.7]
  cydB (DENG_02161): Cytochrome d ubiquinol oxidase, subunit II [K00426; EC 7.1.1.7]
  atpA (DENG_02548): ATP synthase subunit alpha [K02111; EC 7.1.2.2, 7.2.2.1]
  atpD (DENG_02545): ATP synthase subunit beta [K02112; EC 7.1.2.2, 7.2.2.1]
  atpG (DENG_02546): ATP synthase gamma chain [K02115]
  atpH (DENG_02549): ATP synthase subunit delta [K02113]
  atpC (DENG_02544): ATP synthase epsilon chain [K02114]
  atpB (DENG_02552): ATP synthase subunit a [K02108]
  atpF (DENG_02550): ATP synthase subunit b [K02109]
  atpE (DENG_02551): ATP synthase F0, C subunit [K02110]
  ntpA (DENG_01662): V-type ATP synthase alpha chain [K02117; EC 7.1.2.2, 7.2.2.1]
  ntpB (DENG_01663): V-type ATP synthase beta chain [K02118]
  ntpC (DENG_01660): V-type ATPase, subunit C [K02119]
  ntpD (DENG_01664): V-type ATP synthase subunit D [K02120]
  ntpE (DENG_01659): V-type ATPase, subunit E [K02121]
  ntpF (DENG_01661): V-type ATPase, subunit G [K02122]
  DENG_01655: V-type ATPase, subunit F [K02107]
  ntpI (DENG_01657): V-type ATPase, subunit I [K02123]
  ntpK (DENG_01658): V-type ATPase, subunit K [K02124]
  ppa (DENG_01779): putative manganese-dependent inorganic pyrophosphatase [K15986; EC 3.6.1.1]

[Modules complete in this genome]
  F-type ATPase, prokaryotes and chloroplasts (M00157)
  V/A-type ATPase, prokaryotes (M00159)
